A KEGG organism pathway
Organism: Cutibacterium acnes 6609 (Prokaryotes > Bacteria > Actinomycetota > Cutibacterium)
Derived from the reference map by orthology, which does not show that the pathway is active here.

## Reactions
* L-Asparagine => L-Aspartate. L-Asparagine + H2O <=> L-Aspartate + Ammonia (R00485, EC 3.5.1.1). Catalysed by L-asparaginase: TIB1ST10_01880; L-asparaginase / beta-aspartyl-peptidase: TIB1ST10_10735.
* Glycine <=> L-Serine. 5,10-Methylenetetrahydrofolate + Glycine + H2O <=> Tetrahydrofolate + L-Serine (R00945, EC 2.1.2.1). Catalysed by glycine hydroxymethyltransferase: TIB1ST10_01890.

The pathway described above: Cyanoamino acid metabolism - Cutibacterium acnes 6609
KEGG pathway pcn00460
Class: Metabolism > Metabolism of other amino acids
